Methylglyoxal Metabolism in Escherichia coli (genome 562.46712)
Subsystem of BiGGr 562_46712, a genome-scale metabolic model of Escherichia coli (genome 562.46712). It holds 9 reactions and 12 genes.
The model file names no subsystems; reactions are grouped by the subsystem or pathway that their identifiers have in BiGG, VMH, KEGG or MetaCyc, so a group may be only a fragment of its pathway.

reaction | equation | compartment | EC | gene rule | PMID
MGSA: methylglyoxal synthase | glycerone phosphate(2-) → methylglyoxal + phosphate | cytosol | 4.2.3.3 | HACGFLCL_03730 | -
LGTHL: lactoylglutathione lyase | glutathionate(1-) + methylglyoxal → (R)-S-lactoylglutathionate(1-) | cytosol | 4.4.1.5 | HACGFLCL_02518 | -
GLYOX: hydroxyacylglutathione hydrolase | H2O + (R)-S-lactoylglutathionate(1-) → glutathionate(1-) + hydron + (R)-lactate | cytosol | 3.1.2.6 | HACGFLCL_04610 | -
ALR2: aldose reductase (methylglyoxal) | hydron + methylglyoxal + NADPH(4-) → hydroxyacetone + NADP(3-) | cytosol | 1.1.1, 1.1.1.- | HACGFLCL_00800 or HACGFLCL_04615 or HACGFLCL_02383 or HACGFLCL_00809 or (HACGFLCL_04451 and HACGFLCL_04454) | -
LALDO3: L-Lactaldehyde:NADP+ 1-oxidoreductase | hydron + methylglyoxal + NADPH(4-) → (S)-lactaldehyde + NADP(3-) | cytosol | 1.1.1.283, 1.2.1.49 | - | -
LALDO2x: D-Lactaldehyde:NAD+ 1-oxidoreductase | hydron + methylglyoxal + NADH(2-) → (R)-lactaldehyde + NAD(1-) | cytosol | 1.1.1.78, 1.1.1.79 | HACGFLCL_05294 | -
ALR2x: aldose reductase (methylglyoxal) (nadh) | hydron + methylglyoxal + NADH(2-) → hydroxyacetone + NAD(1-) | cytosol | - | HACGFLCL_02393 | -
GLYOX3: glyoxalase III | H2O + methylglyoxal → hydron + (R)-lactate | cytosol | 4.2.1.130 | HACGFLCL_02168 | -
AACTOOR: Aminoacetone:oxygen oxidoreductase(deaminating)(flavin-containing) | ammonioacetone + H2O + dioxygen → hydrogen peroxide + methylglyoxal + ammonium | cytosol | 1.4.3.21, 1.4.3.4, 1.4.3.6 | - | -